Path2Models BMID000000141648: Carbon fixation pathways in prokaryotes
Organism: Corynebacterium ulcerans (strain BR-AD22)
24 reactions and 44 genes.
The model assigns no subsystems; reactions are grouped by the KEGG pathway of their KEGG reaction, so a group may be only a fragment of its pathway. Arrows are two-way because the pipeline did not curate directions.

1. isocitrate hydro-lyase (cis-aconitate-forming), EC 4.2.1.3
   H2O + cis-aconitate(3-) <-> isocitrate(3-)  (intracellular)
   Genes: CULC22_01150

2. Isocitrate:NADP+ oxidoreductase (decarboxylating), EC 1.1.1.42
   CO(2) + 2-oxoglutarate + NADPH <-> NADP(+) + isocitrate(3-)  (intracellular)
   Genes: CULC22_00510

3. 5,10-methylenetetrahydrofolate:NADP+ oxidoreductase, EC 1.5.1.5
   (6R)-5,10-methylenetetrahydrofolate + NADP(+) <-> (6R)-5,10-methenyltetrahydrofolate + NADPH  (intracellular)
   Genes: CULC22_00499 or MetaCyc_GHG6_513_MONOMER

4. 5,10-Methenyltetrahydrofolate 5-hydrolase (decyclizing), EC 3.5.4.9, 6.3.4.3
   H2O + (6R)-5,10-methenyltetrahydrofolate <-> H(+) + 10-formyltetrahydrofolate(2-)  (intracellular)
   Genes: CULC22_00499 or MetaCyc_GHG6_513_MONOMER

5. Formate:tetrahydrofolate ligase (ADP-forming), EC 3.5.4.9, 6.3.4.3
   ATP + formate + (6S)-5,6,7,8-tetrahydrofolate <-> 10-formyltetrahydrofolate(2-) + ADP + phosphate  (intracellular)
   Genes: CULC22_01116 or CULC22_00700 or CULC22_00701 or CULC22_02070 or MetaCyc_GHG6_1140_MONOMER

6. citrate hydro-lyase (cis-aconitate-forming), EC 4.2.1.3, 4.2.1.4
   H2O + cis-aconitate(3-) <-> citrate  (intracellular)
   Genes: CULC22_01150 or MetaCyc_GHG6_1175_MONOMER

7. acetyl-CoA:oxaloacetate C-acetyltransferase [(pro-S)-carboxymethyl-forming, ADP-phosphorylating], EC 2.3.3.8, 4.1.3.6
   CoA + citrate + ATP <-> acetyl-CoA(4-) + oxaloacetate + ADP + phosphate  (intracellular)
   Genes: CULC22_00656 or CULC22_00706

8. acetyl-CoA:phosphate acetyltransferase, EC 2.3.1.8
   CoA + acetyl phosphate(2-) <-> acetyl-CoA(4-) + phosphate  (intracellular)
   Genes: CULC22_02066 or MetaCyc_GHG6_2113_MONOMER

9. Acetyl-CoA:carbon-dioxide ligase (ADP-forming), EC 6.4.1.2
   H(+) + malonyl-CoA(5-) + ADP + phosphate <-> acetyl-CoA(4-) + ATP + bicarbonate  (intracellular)
   Genes: CULC22_00658 or CULC22_00532

10. Pyruvate:carbon-dioxide ligase (ADP-forming), EC 6.4.1.1
   pyruvate + ATP + bicarbonate <-> H(+) + oxaloacetate + ADP + phosphate  (intracellular)
   Genes: CULC22_00529 or CULC22_00619 or MetaCyc_GHG6_543_MONOMER

11. (S)-malate:NAD+ oxidoreductase, EC 1.1.1.299, 1.1.1.37, 1.1.1.38
   H(+) + NADH(2-) + oxaloacetate <-> NAD(+) + (S)-malate  (intracellular)
   Genes: CULC22_01752 or MetaCyc_GHG6_1788_MONOMER

12. (S)-malate hydro-lyase (fumarate-forming), EC 4.2.1.2
   H2O + fumarate(2-) <-> (S)-malate  (intracellular)
   Genes: CULC22_00795 or MetaCyc_GHG6_813_MONOMER

13. 5-methyltetrahydrofolate:NAD+ oxidoreductase, EC 1.5.1.20
   H(+) + NADH(2-) + (6R)-5,10-methylenetetrahydrofolate <-> 5-methyltetrahydrofolate(2-) + NAD(+)  (intracellular)
   Genes: CULC22_01526 or MetaCyc_GHG6_1559_MONOMER

14. phosphate:oxaloacetate carboxy-lyase (adding phosphate;phosphoenolpyruvate-forming), EC 4.1.1.31
   H(+) + oxaloacetate + phosphate <-> CO(2) + H2O + phosphoenolpyruvate  (intracellular)
   Genes: CULC22_01219 or CULC22_02177

15. pyruvate:ferredoxin 2-oxidoreductase (CoA-acetylating), EC 1.2.7.-, 1.2.7.1
   H(+) + CO(2) + reduced ferredoxin + acetyl-CoA(4-) <-> CoA + oxidized ferredoxin + pyruvate  (intracellular)
   Genes: CULC22_00287 or CULC22_00299 or CULC22_00527 or CULC22_01599

16. 2-oxoglutarate:ferredoxin oxidoreductase (decarboxylating), EC 1.2.7.3
   2 H(+) + CO(2) + 2 reduced ferredoxin + succinyl-CoA(5-) <-> CoA + 2 oxidized ferredoxin + 2-oxoglutarate  (intracellular)
   Genes: CULC22_00287 or CULC22_00527 or CULC22_01554

17. ATP:pyruvate,water phosphotransferase, EC 2.7.9.2
   H2O + pyruvate + ATP <-> 2 H(+) + AMP + phosphoenolpyruvate + phosphate  (intracellular)
   Genes: CULC22_01467

18. Propanoyl-CoA:carbon-dioxide ligase (ADP-forming), EC 6.4.1.3
   H(+) + (S)-methylmalonyl-CoA(5-) + ADP + phosphate <-> ATP + bicarbonate + propionyl-CoA(4-)  (intracellular)
   Genes: CULC22_00541 or CULC22_00542

19. (S)-3-Hydroxybutanoyl-CoA hydro-lyase, EC 4.2.1.-, 4.2.1.116, 4.2.1.17, 4.2.1.55
   H2O + crotonoyl-CoA(4-) <-> (S)-3-hydroxybutanoyl-CoA(4-)  (intracellular)
   Genes: CULC22_00661

20. (R)-Methylmalonyl-CoA CoA-carbonylmutase, EC 5.4.99.2
   succinyl-CoA(5-) <-> (R)-methylmalonyl-CoA(5-)  (intracellular)
   Genes: CULC22_01139 or CULC22_01140

21. Methylmalonyl-CoA epimerase, EC 5.1.99.1
   (R)-methylmalonyl-CoA(5-) <-> (S)-methylmalonyl-CoA(5-)  (intracellular)
   Genes: CULC22_00915

22. 3-Hydroxypropionyl-CoA hydro-lyase, EC 4.2.1.116, 4.2.1.17
   H2O + acryloyl-CoA(4-) <-> 3-hydroxypropanoyl-CoA(4-)  (intracellular)
   Genes: CULC22_00661

23. ATP:acetate phosphotransferase, EC 2.7.2.1, 2.7.2.15
   acetyl phosphate(2-) + ADP <-> acetate + ATP  (intracellular)
   Genes: CULC22_02065 or MetaCyc_GHG6_2112_MONOMER

24. Succinate:(acceptor) oxidoreductase, EC 1.3.5.1, 1.3.99.1
   H(+) + succinate(2-) + FAD <-> H(+) + FADH2 + fumarate(2-)  (intracellular)
   Genes: CULC22_00289 or CULC22_00290 or CULC22_00291